One subsystem of Gut microbiome atlas model msp_0305, a genome-scale metabolic model of Roseburia sp. CAG:303 (metagenomic species pangenome msp_0305): 18 reactions.
The model file names no subsystems; reactions are grouped by the subsystem or pathway that their identifiers have in BiGG, VMH, KEGG or MetaCyc, so a group may be only a fragment of its pathway.

1. ATP:D-ribose 5-phosphotransferase, EC 2.7.1.15
   ATP + D-Ribose => ADP + ribose-5-phosphate  (cytosol)

2. ATP:D-ribose-5-phosphate pyrophosphotransferase, EC 2.7.6.1
   ATP + ribose-5-phosphate => AMP + PRPP  (cytosol)

3. ATP:ribose-1,5-bisphosphate phosphotransferase, EC 2.7.4.23
   ATP + Ribose 1,5-bisphosphate <=> ADP + PRPP  (cytosol)

4. D-Ribose-5-phosphate ketol-isomerase, EC 5.3.1.6
   ribose-5-phosphate <=> D-Ribulose5-phosphate  (cytosol)

5. 6-Phospho-D-gluconate:NADP+ 2-oxidoreductase (decarboxylating), EC 1.1.1.44
   NADP + 6-Phospho-D-gluconate <=> NADPH + CO2 + D-Ribulose5-phosphate  (cytosol)

6. D-Ribulose-5-phosphate 3-epimerase, EC 5.1.3.1
   D-Ribulose5-phosphate <=> D-Xylulose5-phosphate  (cytosol)

7. D-Xylulose 5-phosphate D-glyceraldehyde-3-phosphate-lyase, EC 4.1.2.9
   Phosphate + H+ + D-Xylulose5-phosphate => H2O + Glyceraldehyde3-phosphate + Acetylphosphate  (cytosol)

8. 2-Deoxy-D-ribose-5-phosphate acetaldehyde-lyase, EC 4.1.2.4
   deoxyribose-5-phosphate <=> Acetaldehyde + Glyceraldehyde3-phosphate  (cytosol)

9. Sedoheptulose-7-phosphate:D-glyceraldehyde-3-phosphate, EC 2.2.1.1
   Glyceraldehyde3-phosphate + Sedoheptulose7-phosphate => ribose-5-phosphate + D-Xylulose5-phosphate  (cytosol)

10. D-Ribose 1,5-phosphomutase, EC 5.4.2.2, 5.4.2.7
   Ribose 1-phosphate <=> ribose-5-phosphate  (cytosol)

11. Sedoheptulose-7-phosphate:D-glyceraldehyde-3-phosphate, EC 2.2.1.2
   Glyceraldehyde3-phosphate + Sedoheptulose7-phosphate <=> D-fructose-6-phosphate + D-Erythrose4-phosphate  (cytosol)

12. beta-D-Glucose:NAD+ 1-oxoreductase, EC 1.1.1.47
   NAD + beta-D-Glucose <=> NADH + H+ + Gluconolactone  (cytosol)

13. beta-D-Glucose:NADP+ 1-oxoreductase, EC 1.1.1.47
   NADP + beta-D-Glucose <=> NADPH + H+ + Gluconolactone  (cytosol)

14. ATP:2-dehydro-3-deoxy-D-gluconate 6-phosphotransferase, EC 2.7.1.45
   ATP + 2-keto-3-deoxygluconate => ADP + 2-Keto-3-deoxy-6-phosphogluconate  (cytosol)

15. ATP:D-Gluconate 6-phosphotransferase, EC 2.7.1.12
   ATP + GLCN => ADP + 6-Phospho-D-gluconate  (cytosol)

16. 6-Phospho-D-glucono-1,5-lactone lactonohydrolase, EC 3.1.1.31
   H2O + 6-phospho-D-glucono-1-5-lactone => H+ + 6-Phospho-D-gluconate  (cytosol)

17. 2-Deoxy-D-ribose 1-phosphate 1,5-phosphomutase, EC 5.4.2.7
   deoxyribose-1-phosphate <=> deoxyribose-5-phosphate  (cytosol)

18. glycerate kinase, EC 2.7.1.31
   ATP + Glycerate => ADP + 2-Phospho-D-glycerate  (cytosol)

Subsystem: Pentose phosphate pathway